Chloroalkane and chloroalkene degradation in Staphylococcus aureus subsp. aureus JH9
Subsystem of 359786.13 (emmamglass/PATHGENN), a genome-scale metabolic model of Staphylococcus aureus subsp. aureus JH9. It holds 4 reactions and 8 genes.
The model file names no subsystems; reactions are grouped by the subsystem or pathway that their identifiers have in BiGG, VMH, KEGG or MetaCyc, so a group may be only a fragment of its pathway.
Identifiers like sah:SaurJH1_0643 are KEGG genes, often of other species, which seem to stand in for this genome's matching genes.

- cis-3-Chloro-2-propene-1-ol + NAD <=> cis-3-Chloroallyl aldehyde + NADH + H+ in the cytosol. cis-3-Chloro-2-propene-1-ol:NAD+ oxidoreductase (EC 1.1.1.1), encoded by sah:SaurJH1_0643 or reh:H16_B1699 or sau:SA0143 or ene:ENT_01630.
- H2O + cis-3-Chloroallyl aldehyde => cis-3-Chloroacrylic acid + 3 H+ in the cytosol. rxn06890 (EC 1.2.1.3), encoded by sau:SA0162 or sau:SA1924 or sah:SaurJH1_2010.
- Ethyne + H2O + ATP + H+ + Reducedferredoxin <=> Ethylene + ADP + Phosphate + Oxidizedferredoxin in the cytosol. Reduced Ferredoxin:Acetylene Oxidoreductase (Atp-Hydrolysing) (EC 1.18.6.1), encoded by mfs:MFS40622_1279.
- 2-Chloroethanal + H2O + NAD <=> Chloroacetic acid + NADH + 2 H+ in the cytosol. Chloroacetaldehyde:NAD+ oxidoreductase (EC 1.2.1.-, 1.2.1.3), encoded by sau:SA0162 or sau:SA1924 or sah:SaurJH1_2010.